Aminosugar metabolism in Listeria monocytogenes
Subsystem of Listeria_monocytogenes_Finland_1988 (opencobra/cobratoolbox), a genome-scale metabolic model of Listeria monocytogenes. It holds 11 reactions and 19 genes.

reaction | equation | compartment | EC | gene rule | PMID
UDP-N-acetylglucosamine diphosphorylase | H+ + UTP + N-Acetyl-D-glucosamine 1-phosphate -> Diphosphate + UDP-N-acetyl-alpha-D-glucosamine(2-) | cytosol | 2.7.7.23 | 393127.9.peg.209 | -
UDP-N-acetylglucosamine 2-epimerase | UDP-N-acetyl-alpha-D-glucosamine(2-) <-> UDP-N-acetyl-D-mannosamine | cytosol | 5.1.3.14 | 393127.9.peg.2505 | -
beta-1,4-N-acetylmannosaminyltransferase | Undecaprenyl diphospho N-acetyl-glucosamine + UDP-N-acetyl-D-mannosamine <-> H+ + UDP + N-Acetyl-beta-D-mannosaminyl-1,4-N-acetyl-D- glucosaminyldiphosphoundecaprenol | cytosol | - | 393127.9.peg.2486 | -
UDP-N-acetyl-D-glucosamine 2-epimerase (Hydrolysis) | H2O + UDP-N-acetyl-alpha-D-glucosamine(2-) <-> H+ + UDP + N-acetyl-D-mannosamine | cytosol | 3.2.1.183, 5.1.3.14, 5.1.3.7 | 393127.9.peg.2505 | -
N-acetyl-D-mannosamine kinase | ATP + N-acetyl-D-mannosamine -> H+ + ADP + N-acetyl-D-mannosamine 6-phosphate(2-) | cytosol | 2.7.1.60 | 393127.9.peg.2767 or 393127.9.peg.2738 | -
N-acetylmannosamine 6-phosphate epimerase | N-acetyl-D-mannosamine 6-phosphate(2-) <-> N-acetyl-D-glucosamine 6-phosphate(2-) | cytosol | 5.1.3.9 | 393127.9.peg.2772 | -
N-acetylglucosamine-6-phosphate deacetylase | H2O + N-acetyl-D-glucosamine 6-phosphate(2-) -> acetate + D-Glucosamine 6-phosphate | cytosol | 3.5.1.25 | 393127.9.peg.966 or 393127.9.peg.2131 | -
glucosamine-6-phosphate deaminase | H2O + D-Glucosamine 6-phosphate -> Ammonium + D-Fructose 6-phosphate | cytosol | 3.5.99.6 | 393127.9.peg.2323 or 393127.9.peg.2691 or 393127.9.peg.967 or 393127.9.peg.887 | -
glutamine-fructose-6-phosphate transaminase | L-glutamine + D-Fructose 6-phosphate -> L-glutamate(1-) + D-Glucosamine 6-phosphate | cytosol | 2.6.1.16 | 393127.9.peg.43 or 393127.9.peg.732 or 393127.9.peg.2019 or 393127.9.peg.2018 | -
UDP-N-acetylglucosamine 4-epimerase | UDP-N-acetyl-alpha-D-glucosamine(2-) <-> UDP-N-acetyl-D-galactosamine(2-) | cytosol | 5.1.3.2, 5.1.3.7 | 393127.9.peg.2440 | -
UDP-N-acetylglucosamine 1-carboxyvinyltransferase (EC 2.5.1.7) | UDP-N-acetyl-alpha-D-glucosamine(2-) + Phosphoenolpyruvate <-> phosphate + UDP-N-acetyl-3-O-(1-carboxyvinyl)-D-glucosamine | cytosol | 2.5.1.7 | 393127.9.peg.2521 or 393127.9.peg.2493 | -